One subsystem of AGORA2 Staphylococcus aureus subsp aureus M809, a genome-scale metabolic model of Staphylococcus aureus subsp aureus M809, version 2.01: 17 reactions and 16 genes.

1. ATP phosphoribosyltransferase, EC 2.4.2.17
   ATP + 5-Phospho-alpha-D-ribose 1-diphosphate → Diphosphate + 1-(5-Phosphoribosyl)-ATP  (cytosol)
   Genes: 585157.3.2422_2.peg

2. phosphoribosyl-ATP pyrophosphatase, EC 3.6.1.31
   H2O + 1-(5-Phosphoribosyl)-ATP → H+ + Diphosphate + 1-(5-Phosphoribosyl)-AMP  (cytosol)
   Genes: 585157.3.2414_5_4.peg

3. phosphoribosyl-AMP cyclohydrolase, EC 3.5.4.19
   H2O + 1-(5-Phosphoribosyl)-AMP → 1-(5-Phosphoribosyl)-5-[(5-phosphoribosylamino)methylideneamino]imidazole-4-carboxamide  (cytosol)
   Genes: 585157.3.2414_5_4.peg

4. 1-(5-phosphoribosyl)-5-[(5-phosphoribosylamino)methylideneamino)imidazole-4-carboxamide isomerase, EC 5.3.1.16
   1-(5-Phosphoribosyl)-5-[(5-phosphoribosylamino)methylideneamino]imidazole-4-carboxamide ⇌ 5-[(5-phospho-1-deoxyribulos-1-ylamino)methylideneamino]-1-(5-phosphoribosyl)imidazole-4-carboxamide  (cytosol)
   Genes: 585157.3.2416_6.peg

5. Imidazole-glycerol-3-phosphate synthase, EC 2.4.2.-
   L-glutamine + 5-[(5-phospho-1-deoxyribulos-1-ylamino)methylideneamino]-1-(5-phosphoribosyl)imidazole-4-carboxamide → 5-Amino-1-(5-Phospho-D-ribosyl)imidazole-4-carboxamide + D-erythro-1-(Imidazol-4-yl)glycerol 3-phosphate + L-glutamate + H+  (cytosol)
   Genes: 585157.3.2417_7.peg

6. imidazoleglycerol-phosphate dehydratase, EC 4.2.1.19
   D-erythro-1-(Imidazol-4-yl)glycerol 3-phosphate → H2O + 3-(Imidazol-4-yl)-2-oxopropyl phosphate  (cytosol)
   Genes: 585157.3.2418_8.peg

7. Histidinol-phosphate aminotransferase (EC 2.6.1.9)
   2-Oxoglutarate + L-Histidinol phosphate ⇌ L-glutamate + 3-(Imidazol-4-yl)-2-oxopropyl phosphate  (cytosol)
   Genes: SAZG_RS16830 and SAZG_RS07380

8. histidinol-phosphatase, EC 3.1.3.15
   H2O + L-Histidinol phosphate → L-Histidinol + phosphate  (cytosol)

9. histidinol dehydrogenase, EC 1.1.1.23
   H2O + L-Histidinol + 2 NAD+ → 3 H+ + L-histidine + 2 NADH  (cytosol)
   Genes: 585157.3.2420_15.peg

10. Histidase, EC 4.3.1.3
   L-histidine → Ammonium + Urocanate  (cytosol)
   Genes: SAZG_RS17060

11. Urocanase, EC 4.2.1.49
   H2O + Urocanate → 4-Imidazolone-5-propanoate  (cytosol)
   Genes: SAZG_RS15150

12. Imidazolonepropionase, EC 3.5.2.7
   4-Imidazolone-5-propanoate + H2O → N-Formimidoyl-L-glutamate + H+  (cytosol)
   Genes: SAZG_RS15145

13. formimidoylglutamase, EC 3.5.3.8
   N-Formimidoyl-L-glutamate + H2O + H+ → Formamide + L-glutamate  (cytosol)
   Genes: SAZG_RS15165

14. L-histidinol:NAD+ oxidoreductase
   L-Histidinol + NAD+ ⇌ H+ + L-Histidinal + NADH  (cytosol)
   Genes: SAZG_RS16835

15. L-histidinal:NAD+ oxidoreductase
   H2O + L-Histidinal + NAD+ → 2 H+ + L-histidine + NADH  (cytosol)
   Genes: SAZG_RS16835

16. Imidazole Acetaldeyde Dehydrogenase, EC 1.2.1.3
   H2O + imidazole-4-acetaldehyde + NAD+ → 2 H+ + imidazol-4-ylacetate + NADH  (cytosol)
   Genes: SAZG_RS14155 or SAZG_RS10940

17. iad[c] amidohydrolase, EC 3.5.1.4
   H2O + Indole-3-acetamide → indole-3-acetate + Ammonium  (cytosol)
   Genes: SAZG_RS13715

Genes: 585157.3.2422_2.peg, SAZG_RS15165, SAZG_RS17060, 585157.3.2420_15.peg, SAZG_RS16835, SAZG_RS16830, SAZG_RS07380, 585157.3.2417_7.peg, 585157.3.2418_8.peg, SAZG_RS14155, SAZG_RS10940, SAZG_RS13715, SAZG_RS15145, 585157.3.2414_5_4.peg, 585157.3.2416_6.peg, SAZG_RS15150

Subsystem: Histidine metabolism